Xylene degradation in Staphylococcus haemolyticus JCSC1435
Subsystem of 279808.8 (emmamglass/PATHGENN), a genome-scale metabolic model of Staphylococcus haemolyticus JCSC1435. It holds 7 reactions and 4 genes.
The model file names no subsystems; reactions are grouped by the subsystem or pathway that their identifiers have in BiGG, VMH, KEGG or MetaCyc, so a group may be only a fragment of its pathway.
Identifiers like hhh:CLM76_07035 are KEGG genes, often of other species, which seem to stand in for this genome's matching genes.

1. rxn03603, EC 1.14.12.-
   Toluate + NADPH + O2 + H+ → 4-Methylcyclohexa-3,5-diene-1,2-cis-diol-1-carboxylic acid + NADP  (cytosol)
   Genes: hhh:CLM76_07035

2. rxn03728, EC 1.14.12.-
   o-Toluate + NADH + O2 + H+ → 1,2-Dihydroxy-6-methylcyclohexa-3,5-dienecarboxylate + NAD  (cytosol)
   Genes: hhh:CLM76_07035

3. benzoate 1,2-dioxygenase, EC 1.14.12.-
   NADH + O2 + H+ + Toluate → 4-Methylcyclohexa-3,5-diene-1,2-cis-diol-1-carboxylic acid + NAD  (cytosol)
   Genes: hhh:CLM76_07035

4. benzoate 1,2-dioxygenase, EC 1.14.12.-
   m-toluate + NADH + O2 + H+ → 1,2-Dihydroxy-3-methylcyclohexa-3,5-dienecarboxylate + NAD  (cytosol)
   Genes: hhh:CLM76_07035

5. 4-Methylcatechol:oxygen 2,3-oxidoreductase(decyclizing), EC 1.13.11.2
   4-Methylcatechol + O2 → 2-Hydroxy-5-methyl-cis,cis-muconic semialdehyde + H+  (cytosol)
   Genes: sha:SH0549 or sha:SH1720

6. 3-Methylcatechol:oxygen 2,3-oxidoreductase(decyclizing), EC 1.13.11.2
   3-Methylcatechol + O2 → 2-Hydroxy-6-oxo-hept-2,4-dienoate + H+  (cytosol)
   Genes: sha:SH0549 or sha:SH1720

7. 2-Hydroxy-5-Methyl-Cis,Cis-Muconate 2-Oxo-5-Methyl-Cis-Muconate Isomerase, EC 5.3.2.-
   2-Hydroxy-5-methyl-cis,cis-muconate ⇌ 2-Oxo-5-methyl-cis-muconate  (cytosol)
   Genes: sha:SH1546